reduced_model_S38 (LewisLabUCSD/iCHO3K): THIAMINE METABOLISM
Organism: an organism or community that the file does not name
5 reactions and 2 genes.

- h2o + thiamine diphosphate → proton + phosphate + thiamin monophosphate in the mitochondrion. thiamin pyrophosphatase, mitochondrial (EC 3.6.1, 3.6.1.-, 3.6.1.15), no gene assigned.
- h2o + thiamin monophosphate → phosphate + thiamin in the cytosol. thiamin phosphatase (EC 3.1.3.2), no gene assigned.
- atp c10h12n5o13p3 + thiamin → amp c10h12n5o7p + proton + thiamine diphosphate in the cytosol. Thiamin pyrophosphokinase (EC 2.7.6.2), encoded by Tpk1.
- atp c10h12n5o13p3 + thiamine diphosphate → adp c10h12n5o10p2 + thiamin triphosphate c12h16n4o10p3s in the cytosol. thiamine-diphosphate kinase (EC 2.7.4.15, 2.7.6.2), no gene assigned.
- h2o + thiamin triphosphate c12h16n4o10p3s → proton + phosphate + thiamine diphosphate in the cytosol. thiamine-triphosphatase (EC 3.6.1.28), encoded by Thtpa.